A KEGG organism pathway
Organism: Propioniciclava sp. MC1595 (Prokaryotes > Bacteria > Actinomycetota > Propioniciclava) (part 6 of 6)
Genes are placed on KEGG's reference pathway by orthology. The organism may not use every step.

[Further reactions]
- Starch <=> Dextrin. Starch <=> Dextrin + Maltose (R02112, EC 3.2.1.133). Catalysed by cyclomaltodextrinase / maltogenic alpha-amylase / neopullulanase: J4N02_06715.
- Cyclomaltodextrin <=> Maltodextrin. Cyclomaltodextrin + H2O <=> Maltodextrin (R03122, EC 3.2.1.54). Catalysed by cyclomaltodextrinase / maltogenic alpha-amylase / neopullulanase: J4N02_06715.
- Maltodextrin <=> Maltose. Maltodextrin + H2O <=> Maltose (R11262, EC 3.2.1.133). Catalysed by cyclomaltodextrinase / maltogenic alpha-amylase / neopullulanase: J4N02_06715.
- Maltose <=> D-Glucose. Maltose + H2O <=> 2 D-Glucose (R00028, EC 3.2.1.20). Catalysed by alpha-glucosidase: J4N02_00875, J4N02_02305, J4N02_03640.
- Maltose <=> D-Glucose. Amylose + n D-Glucose <=> n Maltose (R05196, EC 2.4.1.25). Catalysed by 4-alpha-glucanotransferase: malQ.
- Maltose <=> alpha-Maltose 1-phosphate. ATP + Maltose <=> ADP + alpha-Maltose 1-phosphate (R09945, EC 2.7.1.175). Catalysed by maltokinase: J4N02_09020.
- 4a-Hydroxytetrahydrobiopterin <=> Dihydrobiopterin. 4a-Hydroxytetrahydrobiopterin <=> Dihydrobiopterin + H2O (R04734, EC 4.2.1.96). Catalysed by 4a-hydroxytetrahydrobiopterin dehydratase: J4N02_02365.
- Tetrahydrobiopterin <=> 7,8-Dihydrobiopterin. Tetrahydrobiopterin + NADP+ <=> 7,8-Dihydrobiopterin + NADPH + H+ (R11765, EC 1.5.1.3). Catalysed by dihydrofolate reductase: J4N02_11400.
- Naringenin <=> Naringenin 7-O-beta-D-glucoside. Naringenin 7-O-beta-D-glucoside + H2O <=> Naringenin + beta-D-Glucose (R13081, EC 3.2.1.21). Catalysed by beta-glucosidase: J4N02_02890, J4N02_06275; beta-glucosidase: J4N02_00560, J4N02_14400.
- (S)-4-Hydroxymandelonitrile <=> Dhurrin. Dhurrin + H2O <=> (S)-4-Hydroxymandelonitrile + beta-D-Glucose (R10035, EC 3.2.1.21). Catalysed by beta-glucosidase: J4N02_02890, J4N02_06275; beta-glucosidase: J4N02_00560, J4N02_14400.
- Galactosylceramide <=> GM4. Galactosylceramide + N-Acetylneuraminate <=> GM4 + H2O (R04018, EC 3.2.1.18). Catalysed by sialidase-1: J4N02_01050.
- Reduced FMN <=> FMN. Reduced FMN + NADP+ <=> FMN + NADPH + H+ (R05706, EC 1.5.1.38). Catalysed by FMN reductase: J4N02_01215, J4N02_02480.
- Propanoate <=> Propanoyl-CoA. ATP + Propanoate + CoA <=> AMP + Diphosphate + Propanoyl-CoA (R00925, EC 6.2.1.1). Catalysed by acetyl-CoA synthetase: J4N02_06210, J4N02_14345.
- Propanoate <=> Propanoyl phosphate. ATP + Propanoate <=> ADP + Propanoyl phosphate (R01353, EC 2.7.2.1). Catalysed by acetate kinase: J4N02_01340.
- D-Tagatose 6-phosphate <=> D-Tagatose 1,6-bisphosphate. D-Tagatose 6-phosphate + ATP <=> D-Tagatose 1,6-bisphosphate + ADP (R03236, EC 2.7.1.11). Catalysed by 6-phosphofructokinase 1: J4N02_05305; 6-phosphofructokinase 2: J4N02_12900, J4N02_15035.
- D-Tagatose 6-phosphate <=> D-Tagatose 1,6-bisphosphate. CTP + D-Tagatose 6-phosphate <=> CDP + D-Tagatose 1,6-bisphosphate (R03237, EC 2.7.1.11). Catalysed by 6-phosphofructokinase 1: J4N02_05305; 6-phosphofructokinase 2: J4N02_12900, J4N02_15035.
- D-Tagatose 6-phosphate <=> D-Tagatose 1,6-bisphosphate. UTP + D-Tagatose 6-phosphate <=> UDP + D-Tagatose 1,6-bisphosphate (R03238, EC 2.7.1.11). Catalysed by 6-phosphofructokinase 1: J4N02_05305; 6-phosphofructokinase 2: J4N02_12900, J4N02_15035.
- D-Tagatose 6-phosphate <=> D-Tagatose 1,6-bisphosphate. ITP + D-Tagatose 6-phosphate <=> IDP + D-Tagatose 1,6-bisphosphate (R03239, EC 2.7.1.11). Catalysed by 6-phosphofructokinase 1: J4N02_05305; 6-phosphofructokinase 2: J4N02_12900, J4N02_15035.
- myo-Inositol 4-phosphate <=> myo-Inositol. myo-Inositol 4-phosphate + H2O <=> myo-Inositol + Orthophosphate (R01186, EC 3.1.3.25). Catalysed by myo-inositol-1(or 4)-monophosphatase: J4N02_07635.
- 4-Aminobutyraldehyde <=> 4-Aminobutanoate. 4-Aminobutyraldehyde + NADP+ + H2O <=> 4-Aminobutanoate + NADPH + H+ (R01986, EC 1.2.1.3). Catalysed by aldehyde dehydrogenase (NAD+): J4N02_12905.
- 4-Aminobutyraldehyde <=> 4-Aminobutanoate. 4-Aminobutyraldehyde + NAD+ + H2O <=> 4-Aminobutanoate + NADH + H+ (R02549, EC 1.2.1.3). Catalysed by aldehyde dehydrogenase (NAD+): J4N02_12905.
- L-Glutamate 5-semialdehyde <=> L-Glutamate. L-Glutamate 5-semialdehyde + NAD+ + H2O <=> L-Glutamate + NADH + H+ (R00245, EC 1.2.1.88). Catalysed by 1-pyrroline-5-carboxylate dehydrogenase: pruA.
- UDP-L-arabinose <=> UDP-L-arabinofuranose (R09009, EC 5.4.99.9). Catalysed by UDP-galactopyranose mutase: glf.
- Lactose <=> alpha-D-Glucose + D-Galactose. Lactose + H2O <=> alpha-D-Glucose + D-Galactose (R01678, EC 3.2.1.23). Catalysed by beta-galactosidase: J4N02_08430.
- Raffinose <=> Sucrose. Raffinose + H2O <=> D-Galactose + Sucrose (R01103, EC 3.2.1.22). Catalysed by alpha-galactosidase: J4N02_06695, J4N02_08425.
- Raffinose <=> Melibiose. Raffinose + H2O <=> Melibiose + D-Fructose (R02410, EC 3.2.1.26). Catalysed by beta-fructofuranosidase: J4N02_16255.
- Melibiose <=> D-Glucose. Melibiose + H2O <=> D-Galactose + D-Glucose (R01101, EC 3.2.1.22). Catalysed by alpha-galactosidase: J4N02_06695, J4N02_08425.
- Stachyose <=> D-Gal alpha 1->6D-Gal alpha 1->6D-Glucose. Stachyose + H2O <=> D-Gal alpha 1->6D-Gal alpha 1->6D-Glucose + D-Fructose (R03635, EC 3.2.1.26). Catalysed by beta-fructofuranosidase: J4N02_16255.
- D-Gal alpha 1->6D-Gal alpha 1->6D-Glucose <=> D-Galactose. D-Gal alpha 1->6D-Gal alpha 1->6D-Glucose + H2O <=> D-Galactose + Melibiose (R05549, EC 3.2.1.22). Catalysed by alpha-galactosidase: J4N02_06695, J4N02_08425.
- Raffinose <=> Stachyose. Stachyose + H2O <=> Raffinose + D-Galactose (R03634, EC 3.2.1.22). Catalysed by alpha-galactosidase: J4N02_06695, J4N02_08425.
- sn-Glycerol 3-phosphate <=> Glycerol. sn-Glycerol 3-phosphate + H2O <=> Glycerol + Orthophosphate (R00841, EC 3.1.3.21). Catalysed by glycerol-1-phosphatase: J4N02_09685.
- sn-Glycerol 3-phosphate <=> Glycerol. ATP + Glycerol <=> ADP + sn-Glycerol 3-phosphate (R00847, EC 2.7.1.30). Catalysed by glycerol kinase: glpK (J4N02_10145).
- sn-Glycerol 3-phosphate <=> Glycerone phosphate. sn-Glycerol 3-phosphate + FAD <=> Glycerone phosphate + FADH2 (R00848, EC 1.1.5.3). Catalysed by glycerol-3-phosphate dehydrogenase: J4N02_10155, J4N02_15365.
- Acylglycerone phosphate <=> O-Alkylglycerone phosphate. Acylglycerone phosphate + Long-chain alcohol <=> O-Alkylglycerone phosphate + Long-chain acid anion (R04311, EC 2.5.1.26). Catalysed by alkyldihydroxyacetonephosphate synthase: J4N02_03705.
- 1,2-Diacyl-sn-glycerol <=> Phosphatidate. ATP + 1,2-Diacyl-sn-glycerol <=> ADP + Phosphatidate (R02240, EC 2.7.1.107). Catalysed by diacylglycerol kinase (ATP): J4N02_01595, J4N02_07195.
- N-Acetyl-D-glucosamine 6-phosphate <=> D-Glucosamine 6-phosphate. N-Acetyl-D-glucosamine 6-phosphate + H2O <=> D-Glucosamine 6-phosphate + Acetate (R02059, EC 3.5.1.25). Catalysed by N-acetylglucosamine-6-phosphate deacetylase: nagA (J4N02_01100).
- N-Acetyl-D-glucosamine 6-phosphate <=> N-Acetyl-D-mannosamine 6-phosphate (R02087, EC 5.1.3.9). Catalysed by N-acylglucosamine-6-phosphate 2-epimerase: J4N02_01055.
- Lactosylceramide <=> Globotriaosylceramide. H2O + Globotriaosylceramide <=> D-Galactose + Lactosylceramide (R05961, EC 3.2.1.22). Catalysed by alpha-galactosidase: J4N02_06695, J4N02_08425.
- Pectate <=> 4-(4-Deoxy-alpha-D-gluc-4-enuronosyl)-D-galacturonate. Pectate <=> 4-(4-Deoxy-alpha-D-gluc-4-enuronosyl)-D-galacturonate + Pectate (R02361, EC 4.2.2.2). Catalysed by pectate lyase: J4N02_16120.
- CDP-diacylglycerol <=> Phosphatidylglycerophosphate. CDP-diacylglycerol + sn-Glycerol 3-phosphate <=> CMP + Phosphatidylglycerophosphate (R01801, EC 2.7.8.5). Catalysed by CDP-diacylglycerol---glycerol-3-phosphate 3-phosphatidyltransferase: pgsA (J4N02_07520).
- CDP-diacylglycerol + Phosphatidylglycerol <=> Cardiolipin. Phosphatidylglycerol + CDP-diacylglycerol <=> Cardiolipin + CMP (R02030, EC 2.7.8.41). Catalysed by cardiolipin synthase (CMP-forming): J4N02_00105.
- Cardiolipin <=> Phosphatidylglycerol. 2 Phosphatidylglycerol <=> Cardiolipin + Glycerol (R07390, EC 2.7.8.-). Catalysed by cardiolipin synthase A/B: J4N02_03370, J4N02_06150, cls (J4N02_15890).
- D-Glucose 6-phosphate <=> D-Glucose. ATP + D-Glucose <=> ADP + D-Glucose 6-phosphate (R00299, EC 2.7.1.2). Catalysed by glucokinase: J4N02_01060.
- D-Glucose 6-phosphate <=> D-Fructose 6-phosphate (R00771, EC 5.3.1.9). Catalysed by glucose-6-phosphate isomerase: pgi.
- Lactosylceramide <=> Glucosylceramide. Lactosylceramide + H2O <=> Glucosylceramide + D-Galactose (R03355, EC 3.2.1.23). Catalysed by beta-galactosidase: J4N02_08430.
- Glutathione <=> Cys-Gly. Glutathione + H2O <=> Cys-Gly + L-Glutamate (R00494, EC 3.4.19.13). Catalysed by gamma-glutamyltranspeptidase / glutathione hydrolase: J4N02_15575.
- Cys-Gly <=> Glycine + L-Cysteine. Cys-Gly + H2O <=> L-Cysteine + Glycine (R00899, EC 3.4.11.1, 3.4.11.2). Catalysed by leucyl aminopeptidase: J4N02_05320, J4N02_15850; aminopeptidase N: pepN (J4N02_10675).
- Glutathione <=> (5-L-Glutamyl)-L-amino acid. Glutathione + L-Amino acid <=> Cys-Gly + (5-L-Glutamyl)-L-amino acid (R01262, EC 2.3.2.2). Catalysed by gamma-glutamyltranspeptidase / glutathione hydrolase: J4N02_15575.
- R-S-Glutathione <=> R-S-Cysteinylglycine. R-S-Glutathione + H2O <=> R-S-Cysteinylglycine + L-Glutamate (R03916, EC 2.3.2.2). Catalysed by gamma-glutamyltranspeptidase / glutathione hydrolase: J4N02_15575.
- R-S-Cysteinylglycine <=> S-Substituted L-cysteine. R-S-Cysteinylglycine + H2O <=> S-Substituted L-cysteine + Glycine (R04951, EC 3.4.11.1, 3.4.11.2). Catalysed by leucyl aminopeptidase: J4N02_05320, J4N02_15850; aminopeptidase N: pepN.
- Glutathione disulfide <=> Glutathione. 2 Glutathione + NADP+ <=> Glutathione disulfide + NADPH + H+ (R00115, EC 1.8.1.7). Catalysed by glutathione reductase (NADPH): J4N02_00285.
- Glutathione disulfide <=> Glutathione. Hydrogen peroxide + 2 Glutathione <=> Glutathione disulfide + 2 H2O (R00274, EC 1.11.1.9). Catalysed by glutathione peroxidase: J4N02_00665.
- Nitroalkane <=> Nitrite. Ethylnitronate + Oxygen + Reduced FMN <=> Acetaldehyde + Nitrite + FMN + H2O (R00025, EC 1.13.12.16). Catalysed by nitronate monooxygenase: J4N02_00505, J4N02_02465.
- Peptide <=> L-Proline. Peptide + H2O <=> L-Proline + Peptide (R00135, EC 3.4.11.5). Catalysed by proline iminopeptidase: J4N02_08555.
- 4-Hydroxy-2-oxoglutarate <=> Glyoxylate. 4-Hydroxy-2-oxoglutarate <=> Pyruvate + Glyoxylate (R00470, EC 4.1.3.42). Catalysed by 2-dehydro-3-deoxyphosphogluconate aldolase / (4S)-4-hydroxy-2-oxoglutarate aldolase: J4N02_03785, J4N02_04145.
- ITP <=> IMP. ITP + H2O <=> IMP + Diphosphate (R00720, EC 3.6.1.66). Catalysed by XTP/dITP diphosphohydrolase: rdgB.
- ITP <=> IDP. ATP + IDP <=> ADP + ITP (R00722, EC 2.7.4.6). Catalysed by nucleoside-diphosphate kinase: ndk.
- D-Sorbitol <=> D-Fructose. D-Sorbitol + NAD+ <=> D-Fructose + NADH + H+ (R00875, EC 1.1.1.14). Catalysed by L-iditol 2-dehydrogenase: J4N02_04355, J4N02_15105.
- Dolichyl phosphate D-mannose <=> GDP-mannose + Dolichyl phosphate. GDP-mannose + Dolichyl phosphate <=> GDP + Dolichyl phosphate D-mannose (R01009, EC 2.4.1.83). Catalysed by dolichol-phosphate mannosyltransferase: J4N02_08190.
- D-Ribose <=> D-Ribose 5-phosphate. ATP + D-Ribose <=> ADP + D-Ribose 5-phosphate (R01051, EC 2.7.1.15). Catalysed by ribokinase: J4N02_01690, J4N02_06910, J4N02_09640.
- O-Acetyl-L-homoserine <=> L-Homocysteine. O-Acetyl-L-homoserine + Hydrogen sulfide <=> L-Homocysteine + Acetate (R01287, EC 2.5.1.49). Catalysed by O-acetylhomoserine (thiol)-lyase: J4N02_08230.
- Cob(I)alamin <=> Cobamide coenzyme. ATP + Cob(I)alamin <=> Triphosphate + Cobamide coenzyme (R01492, EC 2.5.1.17). Catalysed by cob(I)alamin adenosyltransferase: J4N02_09095; cob(I)alamin adenosyltransferase: cobO.
- Pyridoxal <=> Pyridoxamine. Pyridoxamine + H2O + Oxygen <=> Pyridoxal + Ammonia + Hydrogen peroxide (R01710, EC 1.4.3.5). Catalysed by pyridoxamine 5'-phosphate oxidase: pdxH.
- Pyridoxal <=> Pyridoxine. Pyridoxine + Oxygen <=> Pyridoxal + Hydrogen peroxide (R01711, EC 1.4.3.5). Catalysed by pyridoxamine 5'-phosphate oxidase: pdxH.
- (R)-S-Lactoylglutathione <=> (R)-Lactate. (R)-S-Lactoylglutathione + H2O <=> Glutathione + (R)-Lactate (R01736, EC 3.1.2.6). Catalysed by hydroxyacylglutathione hydrolase: J4N02_08715, J4N02_09880.
- O-Acetyl-L-homoserine <=> L-Homoserine. Acetyl-CoA + L-Homoserine <=> CoA + O-Acetyl-L-homoserine (R01776, EC 2.3.1.31). Catalysed by homoserine O-acetyltransferase/O-succinyltransferase: J4N02_08225.
- O-Acetyl-L-homoserine <=> L-Homocysteine. O-Acetyl-L-homoserine + Thiosulfate + Thioredoxin + H+ <=> L-Homocysteine + Sulfite + Thioredoxin disulfide + Acetate (R02026). Catalysed by cystathionine gamma-synthase: J4N02_02585, metB; O-acetylhomoserine (thiol)-lyase: J4N02_08230.
- Imidazole-4-acetaldehyde <=> Imidazole-4-acetate. Imidazole-4-acetaldehyde + NAD+ + H2O <=> Imidazole-4-acetate + NADH + H+ (R04065, EC 1.2.1.3). Catalysed by aldehyde dehydrogenase (NAD+): J4N02_12905.
- Nicotinamide-beta-riboside <=> Nicotinamide. Nicotinamide-beta-riboside + Orthophosphate <=> Nicotinamide + alpha-D-Ribose 1-phosphate (R02294, EC 2.4.2.1). Catalysed by purine-nucleoside phosphorylase: J4N02_11710; purine-nucleoside phosphorylase: J4N02_06330.
- Nicotinamide D-ribonucleotide <=> NAD+. NAD+ + H2O <=> AMP + Nicotinamide D-ribonucleotide (R00103, EC 3.6.1.22). Catalysed by NAD+ diphosphatase: nudC.
- Nicotinamide D-ribonucleotide <=> NAD+. ATP + Nicotinamide D-ribonucleotide <=> Diphosphate + NAD+ (R00137, EC 2.7.7.18). Catalysed by nicotinate-nucleotide adenylyltransferase: nadD.
- Nicotinamide D-ribonucleotide <=> Nicotinate D-ribonucleotide. Nicotinamide D-ribonucleotide + H2O <=> Nicotinate D-ribonucleotide + Ammonia (R02322, EC 3.5.1.42). Catalysed by nicotinamide-nucleotide amidase: J4N02_07525.
- Deoxycytidine <=> Deoxyuridine. Deoxycytidine + H2O <=> Deoxyuridine + Ammonia (R02485, EC 3.5.4.5). Catalysed by cytidine deaminase: J4N02_10420.
- Deoxyuridine <=> dUMP. ATP + Deoxyuridine <=> ADP + dUMP (R02099, EC 2.7.1.21). Catalysed by thymidine kinase: J4N02_07800.
- Deoxyuridine <=> Uracil. Deoxyuridine + Orthophosphate <=> Uracil + 2-Deoxy-D-ribose 1-phosphate (R02484, EC 2.4.2.4, 2.4.2.1). Catalysed by thymidine phosphorylase: J4N02_02495; purine-nucleoside phosphorylase: J4N02_11710; purine-nucleoside phosphorylase: J4N02_06330.
- Mannitol <=> D-Mannitol 1-phosphate. Protein N(pi)-phospho-L-histidine + Mannitol <=> Protein histidine + D-Mannitol 1-phosphate (R02704, EC 2.7.1.197). Catalysed by mannitol PTS system EIICBA or EIICB component: J4N02_15110.
- beta-D-Fructose 6-phosphate <=> alpha-D-Glucose 6-phosphate. alpha-D-Glucose 6-phosphate <=> beta-D-Fructose 6-phosphate (R02740, EC 5.3.1.9). Catalysed by glucose-6-phosphate isomerase: pgi.
- 2-Deoxy-D-ribose 5-phosphate <=> D-Glyceraldehyde 3-phosphate. 2-Deoxy-D-ribose 5-phosphate <=> D-Glyceraldehyde 3-phosphate + Acetaldehyde (R01066, EC 4.1.2.4). Catalysed by deoxyribose-phosphate aldolase: J4N02_12935.
- 2-Deoxy-D-ribose 5-phosphate <=> Deoxyribose. 2-Deoxy-D-ribose 5-phosphate + ADP <=> Deoxyribose + ATP (R02750, EC 2.7.1.15). Catalysed by ribokinase: J4N02_01690, J4N02_06910, J4N02_09640.
- 3-Oxoacyl-[acyl-carrier protein] <=> (3R)-3-Hydroxyacyl-[acyl-carrier protein]. (3R)-3-Hydroxyacyl-[acyl-carrier protein] + NADP+ <=> 3-Oxoacyl-[acyl-carrier protein] + NADPH + H+ (R02767, EC 1.1.1.100). Catalysed by 3-oxoacyl-[acyl-carrier protein] reductase: J4N02_04755, J4N02_06035, fabG, J4N02_11770.
- UDP-N-acetylmuramoyl-L-alanine <=> UDP-N-acetylmuramoyl-L-alanyl-D-glutamate. ATP + UDP-N-acetylmuramoyl-L-alanine + D-Glutamate <=> ADP + Orthophosphate + UDP-N-acetylmuramoyl-L-alanyl-D-glutamate (R02783, EC 6.3.2.9). Catalysed by UDP-N-acetylmuramoylalanine--D-glutamate ligase: J4N02_05615.
- UDP-N-acetylmuramoyl-L-alanyl-gamma-D-glutamyl-L-lysine <=> UDPMurNAc(oyl-L-Ala-D-gamma-Glu-L-Lys-D-Ala-D-Ala). ATP + UDP-N-acetylmuramoyl-L-alanyl-gamma-D-glutamyl-L-lysine + D-Alanyl-D-alanine <=> ADP + Orthophosphate + UDPMurNAc(oyl-L-Ala-D-gamma-Glu-L-Lys-D-Ala-D-Ala) (R04573, EC 6.3.2.10). Catalysed by UDP-N-acetylmuramoyl-tripeptide--D-alanyl-D-alanine ligase: J4N02_05605.
- UDPMurNAc(oyl-L-Ala-D-gamma-Glu-L-Lys-D-Ala-D-Ala) <=> MurAc(oyl-L-Ala-D-gamma-Glu-L-Lys-D-Ala-D-Ala)-diphospho-undecaprenol. UDPMurNAc(oyl-L-Ala-D-gamma-Glu-L-Lys-D-Ala-D-Ala) + di-trans,poly-cis-Undecaprenyl phosphate <=> UMP + MurAc(oyl-L-Ala-D-gamma-Glu-L-Lys-D-Ala-D-Ala)-diphospho-undecaprenol (R05629, EC 2.7.8.13). Catalysed by phospho-N-acetylmuramoyl-pentapeptide-transferase: J4N02_05610.
- MurAc(oyl-L-Ala-D-gamma-Glu-L-Lys-D-Ala-D-Ala)-diphospho-undecaprenol <=> Undecaprenyl-diphospho-N-acetylmuramoyl-(N-acetylglucosamine)-L-alanyl-gamma-D-glutamyl-L-lysyl-D-alanyl-D-alanine. MurAc(oyl-L-Ala-D-gamma-Glu-L-Lys-D-Ala-D-Ala)-diphospho-undecaprenol + UDP-N-acetyl-alpha-D-glucosamine <=> Undecaprenyl-diphospho-N-acetylmuramoyl-(N-acetylglucosamine)-L-alanyl-gamma-D-glutamyl-L-lysyl-D-alanyl-D-alanine + UDP (R05662, EC 2.4.1.227). Catalysed by UDP-N-acetylglucosamine--N-acetylmuramyl-(pentapeptide) pyrophosphoryl-undecaprenol N-acetylglucosamine transferase: murG.
- Undecaprenyl-diphospho-N-acetylmuramoyl-(N-acetylglucosamine)-L-alanyl-gamma-D-glutamyl-L-lysyl-D-alanyl-D-alanine <=> Undecaprenyl-diphospho-N-acetylmuramoyl-(N-acetylglucosamine)-L-alanyl-D-isoglutaminyl-L-lysyl-D-alanyl-D-alanine. ATP + Undecaprenyl-diphospho-N-acetylmuramoyl-(N-acetylglucosamine)-L-alanyl-gamma-D-glutamyl-L-lysyl-D-alanyl-D-alanine + Ammonia <=> ADP + Orthophosphate + Undecaprenyl-diphospho-N-acetylmuramoyl-(N-acetylglucosamine)-L-alanyl-D-isoglutaminyl-L-lysyl-D-alanyl-D-alanine (R05030, EC 6.3.5.13). Catalysed by lipid II isoglutaminyl synthase (glutamine-hydrolysing): J4N02_11300; lipid II isoglutaminyl synthase (glutamine-hydrolysing): J4N02_11295.
- XTP <=> Xanthosine 5'-phosphate. XTP + H2O <=> Xanthosine 5'-phosphate + Diphosphate (R02720, EC 3.6.1.66). Catalysed by XTP/dITP diphosphohydrolase: rdgB.
- Pantetheine <=> Pantetheine 4'-phosphate. ATP + Pantetheine <=> ADP + Pantetheine 4'-phosphate (R02971, EC 2.7.1.33). Catalysed by type I pantothenate kinase: J4N02_11950.
- UDP-N-acetylmuramoyl-L-alanine <=> UDP-N-acetylmuramate. ATP + UDP-N-acetylmuramate + L-Alanine <=> ADP + Orthophosphate + UDP-N-acetylmuramoyl-L-alanine (R03193, EC 6.3.2.8). Catalysed by UDP-N-acetylmuramate--alanine ligase: murC (J4N02_05630).
- O-Acetyl-L-homoserine <=> L-Cystathionine. O-Acetyl-L-homoserine + L-Cysteine <=> L-Cystathionine + Acetate (R03217, EC 2.5.1.48). Catalysed by cystathionine gamma-synthase: J4N02_02585, metB.
- 4-Trimethylammoniobutanal <=> 4-Trimethylammoniobutanoate. 4-Trimethylammoniobutanal + NAD+ + H2O <=> 4-Trimethylammoniobutanoate + NADH + H+ (R03283, EC 1.2.1.3). Catalysed by aldehyde dehydrogenase (NAD+): J4N02_12905.
- 2-Carboxy-2,5-dihydro-5-oxofuran-2-acetate <=> 2-Oxo-2,3-dihydrofuran-5-acetate. 2-Carboxy-2,5-dihydro-5-oxofuran-2-acetate <=> 2-Oxo-2,3-dihydrofuran-5-acetate + CO2 (R03470, EC 4.1.1.44). Catalysed by 3-oxoadipate enol-lactonase / 4-carboxymuconolactone decarboxylase: J4N02_07160.
- Carbamate <=> Carbamoyl phosphate. ATP + Carbamate <=> ADP + Carbamoyl phosphate (R01395, EC 6.3.5.5). Catalysed by carbamoyl-phosphate synthase large subunit: carB; carbamoyl-phosphate synthase small subunit: carA.
- D-Allose 6-phosphate <=> D-Allulose 6-phosphate (R09030, EC 5.3.1.6). Catalysed by ribose 5-phosphate isomerase B: J4N02_10665.
- L-Selenocysteine <=> L-Alanine + Hydrogen selenide. L-Selenocysteine + Reduced acceptor <=> Hydrogen selenide + L-Alanine + Acceptor (R03599, EC 4.4.1.16). Catalysed by cysteine desulfurase / selenocysteine lyase: J4N02_05945.
- Glutaminyl-tRNA <=> L-Glutamine. ATP + L-Glutamine + tRNA(Gln) <=> AMP + Diphosphate + Glutaminyl-tRNA (R03652, EC 6.1.1.18). Catalysed by glutaminyl-tRNA synthetase: J4N02_02165.
- Glutaminyl-tRNA <=> L-Glutamyl-tRNA(Gln). Glutaminyl-tRNA + L-Glutamate + Orthophosphate + ADP <=> L-Glutamyl-tRNA(Gln) + L-Glutamine + ATP + H2O (R03905, EC 6.3.5.7). Catalysed by aspartyl-tRNA(Asn)/glutamyl-tRNA(Gln) amidotransferase subunit A: gatA (J4N02_08950); aspartyl-tRNA(Asn)/glutamyl-tRNA(Gln) amidotransferase subunit B: gatB (J4N02_08945); aspartyl-tRNA(Asn)/glutamyl-tRNA(Gln) amidotransferase subunit C: gatC (J4N02_08955).
- alpha-D-Galactosyl-(1->4)-beta-D-galactosyl-(1->4)-beta-D-glucosyl-(1<->1)-ceramide <=> Lactosylceramide. alpha-D-Galactosyl-(1->4)-beta-D-galactosyl-(1->4)-beta-D-glucosyl-(1<->1)-ceramide + H2O <=> D-Galactose + Lactosylceramide (R03618, EC 3.2.1.22). Catalysed by alpha-galactosidase: J4N02_06695, J4N02_08425.
- GM3 <=> Lactosylceramide. Lactosylceramide + N-Acetylneuraminate <=> GM3 + H2O (R03491, EC 3.2.1.18). Catalysed by sialidase-1: J4N02_01050.
- 3-(3-Hydroxyphenyl)propanoic acid <=> 3-(2,3-Dihydroxyphenyl)propanoate. 3-(3-Hydroxyphenyl)propanoic acid + Oxygen + NADH + H+ <=> 3-(2,3-Dihydroxyphenyl)propanoate + H2O + NAD+ (R06786, EC 1.14.13.127). Catalysed by 3-(3-hydroxy-phenyl)propionate hydroxylase: J4N02_02570.
- Phenylpropanoate <=> cis-3-(Carboxy-ethyl)-3,5-cyclo-hexadiene-1,2-diol. Phenylpropanoate + Oxygen + NADH + H+ <=> cis-3-(Carboxy-ethyl)-3,5-cyclo-hexadiene-1,2-diol + NAD+ (R06782, EC 1.14.12.19). Catalysed by 3-phenylpropionate/trans-cinnamate dioxygenase ferredoxin reductase component: J4N02_00495, J4N02_00740; 3-phenylpropionate/trans-cinnamate dioxygenase ferredoxin component: J4N02_05935.
- 5-Hydroxyindoleacetaldehyde <=> 5-Hydroxyindoleacetate. 5-Hydroxyindoleacetaldehyde + NAD+ + H2O <=> 5-Hydroxyindoleacetate + H+ + NADH (R04903, EC 1.2.1.3). Catalysed by aldehyde dehydrogenase (NAD+): J4N02_12905.
- L-Selenocysteine <=> L-Selenocystathionine. O-Phosphorylhomoserine + L-Selenocysteine <=> L-Selenocystathionine + Orthophosphate (R04944, EC 2.5.1.48). Catalysed by cystathionine gamma-synthase: J4N02_02585, metB.
- L-Selenocystathionine <=> Selenohomocysteine. L-Selenocystathionine + H2O <=> Selenohomocysteine + Ammonia + Pyruvate (R04941, EC 4.4.1.13). Catalysed by cysteine-S-conjugate beta-lyase: J4N02_08010.
- Selenohomocysteine <=> L-Selenomethionine. Selenohomocysteine + 5-Methyltetrahydropteroyltri-L-glutamate <=> L-Selenomethionine + Tetrahydropteroyltri-L-glutamate (R09365, EC 2.1.1.13). Catalysed by 5-methyltetrahydrofolate--homocysteine methyltransferase: metH.
- L-Selenomethionine <=> Selenomethionyl-tRNA(Met). ATP + L-Selenomethionine + tRNA(Met) <=> AMP + Diphosphate + Selenomethionyl-tRNA(Met) (R04773, EC 6.1.1.10). Catalysed by methionyl-tRNA synthetase: J4N02_10400.
- L-Selenocysteine <=> L-Selenocystathionine. O-Succinyl-L-homoserine + L-Selenocysteine <=> L-Selenocystathionine + Succinate (R04946, EC 2.5.1.48). Catalysed by cystathionine gamma-synthase: J4N02_02585, metB.
- trans-3-Chloroacrylic acid <=> trans-3-Chloroallyl aldehyde. trans-3-Chloroallyl aldehyde + H2O <=> trans-3-Chloroacrylic acid + 2 H+ (R05237, EC 1.2.1.3). Catalysed by aldehyde dehydrogenase (NAD+): J4N02_12905.
- cis-3-Chloroacrylic acid <=> cis-3-Chloroallyl aldehyde. cis-3-Chloroallyl aldehyde + H2O <=> cis-3-Chloroacrylic acid + 2 H+ (R05238, EC 1.2.1.3). Catalysed by aldehyde dehydrogenase (NAD+): J4N02_12905.
- Chloroacetic acid <=> Chloroacetaldehyde. Chloroacetaldehyde + NAD+ + H2O <=> Chloroacetic acid + NADH + H+ (R05286, EC 1.2.1.3). Catalysed by aldehyde dehydrogenase (NAD+): J4N02_12905.
- Cobalt-precorrin 3 <=> Cobalt-precorrin 4. Cobalt-precorrin 3 + S-Adenosyl-L-methionine <=> Cobalt-precorrin 4 + S-Adenosyl-L-homocysteine (R05809, EC 2.1.1.131). Catalysed by cobalt-precorrin 5A hydrolase / cobalt-factor III methyltransferase / precorrin-3B C17-methyltransferase: cobJ.
- L-Allothreonine <=> Glycine. L-Allothreonine <=> Glycine + Acetaldehyde (R06171, EC 4.1.2.48). Catalysed by threonine aldolase: J4N02_05465.
- (R)-Lipoate <=> Lipoyl-AMP. ATP + (R)-Lipoate <=> Diphosphate + Lipoyl-AMP (R07770, EC 6.3.1.20). Catalysed by lipoate---protein ligase: J4N02_14645.
- Linamarin <=> Acetone cyanohydrin. Linamarin + H2O <=> Acetone cyanohydrin + beta-D-Glucose (R10040, EC 3.2.1.21). Catalysed by beta-glucosidase: J4N02_02890, J4N02_06275; beta-glucosidase: J4N02_00560, J4N02_14400.
- (S)-2-Aminobutanoate <=> 2-Oxobutanoate. (S)-2-Aminobutanoate + 2-Oxoglutarate <=> 2-Oxobutanoate + L-Glutamate (R10991, EC 2.6.1.42). Catalysed by branched-chain amino acid aminotransferase: J4N02_07250.
- gamma-L-Glutamyl-L-2-aminobutyrate <=> Ophthalmate. ATP + gamma-L-Glutamyl-L-2-aminobutyrate + Glycine <=> ADP + Orthophosphate + Ophthalmate (R10994, EC 6.3.2.3). Catalysed by glutathione synthase: J4N02_09985.
- (R)-Lipoate <=> Enzyme N6-(lipoyl)lysine. ATP + (R)-Lipoate + [Lipoyl-carrier protein]-L-lysine <=> Protein N6-(lipoyl)lysine + AMP + Diphosphate (R11143, EC 6.3.1.20). Catalysed by lipoate---protein ligase: J4N02_14645.
- Isomaltose <=> D-Glucose. Isomaltose + H2O <=> alpha-D-Glucose + D-Glucose (R01718, EC 3.2.1.10). Catalysed by oligo-1,6-glucosidase: J4N02_11145, J4N02_14545.
- (R)-Lipoate <=> Lipoylprotein. ATP + (R)-Lipoate + Glycine cleavage system H <=> Lipoylprotein + AMP + Diphosphate (R12433, EC 6.3.1.20). Catalysed by lipoate---protein ligase: J4N02_14645.
- Dihydrolipoate <=> Dihydrolipoyl-AMP. ATP + Dihydrolipoate <=> Dihydrolipoyl-AMP + Diphosphate (R12434). Catalysed by lipoate---protein ligase: J4N02_14645.
- Daidzin <=> Daidzein. Daidzin + H2O <=> Daidzein + beta-D-Glucose (R13051, EC 3.2.1.21). Catalysed by beta-glucosidase: J4N02_02890, J4N02_06275; beta-glucosidase: J4N02_00560, J4N02_14400.
- Acyl-[acyl-carrier protein] + Malonyl-[acyl-carrier protein] <=> 3-Oxoacyl-[acyl-carrier protein] + CO2 + Acyl-carrier protein (R02768, EC 2.3.1.179). Catalysed by 3-oxoacyl-[acyl-carrier-protein] synthase II: fabF.

[Other genes on the map]
- atpB (J4N02_09140): F0F1 ATP synthase subunit A [K02108]
- J4N02_09130: F0F1 ATP synthase subunit B [K02109]
- J4N02_09135: ATP synthase F0 subunit C [K02110]
- J4N02_09120: F0F1 ATP synthase subunit alpha [K02111; EC 7.1.2.2, 7.2.2.1]
- atpD (J4N02_09110): F0F1 ATP synthase subunit beta [K02112; EC 7.1.2.2, 7.2.2.1]
- J4N02_09125: F0F1 ATP synthase subunit delta [K02113]
- J4N02_09105: F0F1 ATP synthase subunit epsilon [K02114]
- J4N02_09115: F0F1 ATP synthase subunit gamma [K02115]
- ctaD (J4N02_05370): cytochrome c oxidase subunit I [K02274; EC 7.1.1.9]
- ctaD (J4N02_09910): cytochrome c oxidase subunit I [K02274; EC 7.1.1.9]
- coxB (J4N02_05365): cytochrome c oxidase subunit II [K02275; EC 7.1.1.9]
- J4N02_05405: heme-copper oxidase subunit III [K02276; EC 7.1.1.9]
- nagB (J4N02_01095): glucosamine-6-phosphate deaminase [K02564; EC 3.5.99.6]
- J4N02_05595: penicillin-binding protein 2 [K03587; EC 3.4.16.4]
- J4N02_09845: NAD(P)/FAD-dependent oxidoreductase [K03885; EC 1.6.5.9]
- J4N02_05400: c-type cytochrome [K03889; EC 7.1.1.8]
- J4N02_05395: Rieske 2Fe-2S domain-containing protein [K03890; EC 7.1.1.8]
- J4N02_05390: ubiquinol-cytochrome c reductase cytochrome b subunit [K03891; EC 7.1.1.8]
- J4N02_02990: serine hydrolase [K05364]
- dacB (J4N02_14315): D-alanyl-D-alanine carboxypeptidase/D-alanyl-D-alanine-endopeptidase [K07259; EC 3.4.16.4, 3.4.21.-]
- J4N02_16425: M15 family metallopeptidase [K07260; EC 3.4.17.14]
- J4N02_00880: AGE family epimerase/isomerase [K18479; EC 5.3.1.31]
- J4N02_12710: acyl-CoA desaturase [K22769; EC 1.14.19.-]
- J4N02_12705: ferredoxin reductase [K22770]
- J4N02_05375: cytochrome c oxidase subunit 4 [K27109; EC 7.1.1.9]

Name of this pathway: Metabolic pathways - Propioniciclava sp. MC1595
KEGG pathway brt01100

[Modules complete in this genome]
- Valine/isoleucine biosynthesis, pyruvate => valine / 2-oxobutanoate => isoleucine (M00019)
- Serine biosynthesis, glycerate-3P => serine (M00020)
- Cysteine biosynthesis, serine => cysteine (M00021)
- Phenylalanine biosynthesis, chorismate => phenylpyruvate => phenylalanine (M00024)
- Tyrosine biosynthesis, chorismate => HPP => tyrosine (M00025)
- Histidine biosynthesis, PRPP => histidine (M00026)
- Ornithine biosynthesis, glutamate => ornithine (M00028)
- De novo purine biosynthesis, PRPP + glutamine => IMP (M00048)
- Adenine ribonucleotide biosynthesis, IMP => ADP,ATP (M00049)
- Guanine ribonucleotide biosynthesis, IMP => GDP,GTP (M00050)
- Pyrimidine ribonucleotide biosynthesis, UMP => UDP/UTP,CDP/CTP (M00052)
- Deoxyribonucleotide biosynthesis, ADP/GDP/CDP/UDP => dATP/dGTP/dCTP/dUTP (M00053)
- beta-Oxidation, acyl-CoA synthesis (M00086)
- C1-unit interconversion, prokaryotes (M00140)
- Histidine degradation, histidine => N-formiminoglutamate => glutamate (M00045)
- NADH:quinone oxidoreductase, prokaryotes (M00144)
- Citrate cycle, first carbon oxidation, oxaloacetate => 2-oxoglutarate (M00010)
- Citrate cycle, second carbon oxidation, 2-oxoglutarate => oxaloacetate (M00011)
- Glyoxylate cycle (M00012)
- Glycolysis, core module involving three-carbon compounds (M00002)
- Gluconeogenesis, oxaloacetate => fructose-6P (M00003)
- Pentose phosphate pathway (Pentose phosphate cycle) (M00004)
- PRPP biosynthesis, ribose-5P => PRPP (M00005)
- Pentose phosphate pathway, oxidative phase, glucose-6P => ribulose-5P (M00006)
- Glycolysis (Embden-Meyerhof pathway), glucose => pyruvate (M00001)
- Pentose phosphate pathway, non-oxidative phase, fructose-6P => ribose-5P (M00007)
- Citrate cycle (TCA cycle, Krebs cycle) (M00009)
- Proline biosynthesis, glutamate => proline (M00015)
- Lysine biosynthesis, succinyl-DAP pathway, aspartate => lysine (M00016)
- Methionine biosynthesis, aspartate => homoserine => methionine (M00017)
- Threonine biosynthesis, aspartate => homoserine => threonine (M00018)
- Coenzyme A biosynthesis, pantothenate => CoA (M00120)
- Lycopene biosynthesis, geranylgeranyl-PP => lycopene (M00097)
- Cytochrome bc1 complex respiratory unit (M00151)
- Cytochrome c oxidase, prokaryotes (M00155)
- UDP-Glc biosynthesis, Glc => UDP-Glc (M00549)
- Glycine cleavage system (M00621)
- Dissimilatory nitrate reduction, nitrate => ammonia (M00530)
- Isoleucine biosynthesis, threonine => 2-oxobutanoate => isoleucine (M00570)
- F-type ATPase, prokaryotes and chloroplasts (M00157)
- Phosphate acetyltransferase-acetate kinase pathway, acetyl-CoA => acetate (M00579)
- Leucine biosynthesis, 2-oxoisovalerate => 2-oxoisocaproate (M00432)
- CAM (Crassulacean acid metabolism), dark (M00168)
- Pyruvate oxidation, pyruvate => acetyl-CoA (M00307)
- Arginine biosynthesis, ornithine => arginine (M00844)
- Glycogen degradation, glycogen => glucose-6P (M00855)
- dTDP-L-Rha biosynthesis, Glc-1P => dTDP-L-Rha (M00793)
- Lipoic acid biosynthesis, plants and bacteria, octanoyl-ACP => dihydrolipoyl-E2/H (M00881)
- Proline degradation, proline => glutamate (M00970)
- Proline metabolism (M00972)
- UDP-GlcNAc biosynthesis, prokaryotes, Fru-6P => UDP-GlcNAc (M00909)
- UDP-MurNAc biosynthesis, Fru-6P => UDP-MurNAc (M00995)
- UDP-Galf biosynthesis, UDP-Glc => UDP-Galf (M01004)
- GDP-Man biosynthesis, Fru-6P => GDP-Man (M01000)

[Related pathways]
- Glycolysis / Gluconeogenesis; Citrate cycle (TCA cycle); Pentose phosphate pathway; Pentose and glucuronate interconversions; Fructose and mannose metabolism; Galactose metabolism; Ascorbate and aldarate metabolism; Fatty acid biosynthesis; Fatty acid degradation; Ubiquinone and other terpenoid-quinone biosynthesis; Oxidative phosphorylation; Arginine biosynthesis; Purine metabolism; Pyrimidine metabolism; Alanine, aspartate and glutamate metabolism; Glycine, serine and threonine metabolism; Monobactam biosynthesis; Cysteine and methionine metabolism; Valine, leucine and isoleucine degradation; Valine, leucine and isoleucine biosynthesis; Lysine biosynthesis; Lysine degradation; Arginine and proline metabolism; Carbapenem biosynthesis; Histidine metabolism; Tyrosine metabolism; Phenylalanine metabolism; Chlorocyclohexane and chlorobenzene degradation; Benzoate degradation; Fluorobenzoate degradation; Tryptophan metabolism; Phenylalanine, tyrosine and tryptophan biosynthesis; Novobiocin biosynthesis; beta-Alanine metabolism; Taurine and hypotaurine metabolism; Selenocompound metabolism; Cyanoamino acid metabolism; D-Amino acid metabolism; Glutathione metabolism; Starch and sucrose metabolism; Other glycan degradation; Other types of O-glycan biosynthesis; Mannose type O-glycan biosynthesis; Amino sugar and nucleotide sugar metabolism; Streptomycin biosynthesis; Polyketide sugar unit biosynthesis; Acarbose and validamycin biosynthesis; O-Antigen nucleotide sugar biosynthesis; O-Antigen repeat unit biosynthesis; Exopolysaccharide biosynthesis; Peptidoglycan biosynthesis; Teichoic acid biosynthesis; Glycerolipid metabolism; Inositol phosphate metabolism; Glycerophospholipid metabolism; alpha-Linolenic acid metabolism; Sphingolipid metabolism; Pyruvate metabolism; Toluene degradation; Chloroalkane and chloroalkene degradation; Aminobenzoate degradation; Glyoxylate and dicarboxylate metabolism; Propanoate metabolism; Styrene degradation; Butanoate metabolism; C5-Branched dibasic acid metabolism; One carbon pool by folate; Methane metabolism; Carbon fixation by Calvin cycle; Other carbon fixation pathways; Thiamine metabolism; Riboflavin metabolism; Vitamin B6 metabolism; Nicotinate and nicotinamide metabolism; Pantothenate and CoA biosynthesis; Biotin metabolism; Lipoic acid metabolism; Folate biosynthesis; Porphyrin metabolism; Terpenoid backbone biosynthesis; Carotenoid biosynthesis; Nitrogen metabolism; Sulfur metabolism; Degradation of flavonoids; Biosynthesis of various antibiotics; Biosynthesis of various plant secondary metabolites; Biosynthesis of unsaturated fatty acids
